Fructose and mannose metabolism in Salmonella enterica subsp. enterica serovar Typhi str. Ty2
Subsystem of Path2Models BMID000000140268, a genome-scale metabolic model of Salmonella enterica subsp. enterica serovar Typhi str. Ty2. It holds 35 reactions and 69 genes.
The model assigns no subsystems; reactions are grouped by the KEGG pathway of their KEGG reaction, so a group may be only a fragment of its pathway. Arrows are two-way because the pipeline did not curate directions.

1. D-fructose-1,6-bisphosphate D-glyceraldehyde-3-phosphate-lyase (glycerone-phosphate-forming) (MNXR2184_i), EC 4.1.2.13
   D-fructofuranose 1,6-bisphosphate(4-) ⇌ D-glyceraldehyde 3-phosphate + glycerone phosphate  (intracellular)
   Genes: t0715 or t2987 or MetaCyc_GH9O_692_MONOMER or MetaCyc_GH9O_880_MONOMER or MetaCyc_GH9O_3619_MONOMER or MetaCyc_GH9O_3816_MONOMER or MetaCyc_GH9O_4688_MONOMER or MetaCyc_GH9O_4971_MONOMER or MetaCyc_GH9O_5042_MONOMER

2. D-glyceraldehyde-3-phosphate aldose-ketose-isomerase (MNXR5115_i), EC 5.3.1.1
   glycerone phosphate ⇌ D-glyceraldehyde 3-phosphate  (intracellular)
   Genes: t3537 or MetaCyc_GH9O_5045_MONOMER

3. D-Fructose 1-phosphate D-glyceraldehyde-3-phosphate-lyase (MNXR2185_i), EC 4.1.2.13
   D-glyceraldehyde + glycerone phosphate ⇌ D-fructofuranose 1-phosphate(2-)  (intracellular)
   Genes: t0715 or t2987 or MetaCyc_GH9O_692_MONOMER or MetaCyc_GH9O_880_MONOMER or MetaCyc_GH9O_3619_MONOMER or MetaCyc_GH9O_3816_MONOMER or MetaCyc_GH9O_4971_MONOMER or MetaCyc_GH9O_5042_MONOMER

4. Protein-N(pai)-phosphohistidine:sugar N(pai)-phosphotransferase (MNXR59461_i), EC 2.7.1.69
   2 H(+) + Protein histidine + D-fructofuranose 1-phosphate(2-) ⇌ beta-D-fructofuranose + Protein N(pi)-phospho-L-histidine  (intracellular)
   Genes: t0650 or t0651 or t3175 or t3665

5. Protein-N(pai)-phosphohistidine:sugar N(pai)-phosphotransferase (MNXR35750_i), EC 2.7.1.69
   2 H(+) + Protein histidine + D-sorbitol-6-phosphate ⇌ D-mannitol + Protein N(pi)-phospho-L-histidine  (intracellular)
   Genes: t3834

6. Protein-N(pai)-phosphohistidine:sugar N(pai)-phosphotransferase (MNXR15097_i), EC 2.7.1.69
   2 H(+) + D-mannopyranose 6-phosphate(2-) + Protein histidine ⇌ D-mannopyranose + Protein N(pi)-phospho-L-histidine  (intracellular)
   Genes: t1046 or t1047 or t1048 or t3746 or t3747 or t3748 or t3749

7. Protein-N(pai)-phosphohistidine:sugar N(pai)-phosphotransferase (MNXR16296_i), EC 2.7.1.69
   2 H(+) + D-glucitol 6-phosphate + Protein histidine ⇌ D-glucitol + Protein N(pi)-phospho-L-histidine  (intracellular)
   Genes: t2733 or t2734 or t2735

8. ATP:D-mannose 6-phosphotransferase (MNXR2949_i), EC 2.7.1.1, 2.7.1.7
   H(+) + D-mannopyranose 6-phosphate(2-) + ADP ⇌ D-mannopyranose + ATP  (intracellular)
   Genes: t1046 or t1047 or t1048 or t3746 or t3747 or t3748 or t3749

9. alpha-D-Glucose aldose-ketose-isomerase (MNXR59201_i), EC 5.3.1.5
   alpha-D-glucose ⇌ beta-D-fructofuranose  (intracellular)
   Genes: t3858

10. ATP:D-fructose 6-phosphotransferase (MNXR35952_i), EC 2.7.1.1, 2.7.1.4
   H(+) + ADP + beta-D-fructofuranose 6-phosphate(2-) ⇌ beta-D-fructofuranose + ATP  (intracellular)
   Genes: t2471 or t3552

11. ATP:D-fructose 1-phosphotransferase (MNXR20480_i), EC 2.7.1.3
   H(+) + ADP + D-fructofuranose 1-phosphate(2-) ⇌ beta-D-fructofuranose + ATP  (intracellular)
   Genes: t0650 or t0651 or t3175 or t3665

12. ATP:D-fructose-1-phosphate 6-phosphotransferase (MNXR2301_i), EC 2.7.1.56
   H(+) + D-fructofuranose 1,6-bisphosphate(4-) + ADP ⇌ ATP + D-fructofuranose 1-phosphate(2-)  (intracellular)
   Genes: t0649 or MetaCyc_GH9O_801_MONOMER

13. L-Fuculose-1-phosphate lactaldehyde-lyase (MNXR2194_i), EC 4.1.2.17
   (S)-lactaldehyde + glycerone phosphate ⇌ L-fuculose 1-phosphate(2-)  (intracellular)
   Genes: t2882 or MetaCyc_GH9O_3691_MONOMER

14. ATP:L-fuculose 1-phosphotransferase (MNXR2193_i), EC 2.7.1.51
   H(+) + L-fuculose 1-phosphate(2-) + ADP ⇌ L-fuculose + ATP  (intracellular)
   Genes: t2885 or MetaCyc_GH9O_3697_MONOMER

15. L-fucose aldose-ketose-isomerase (MNXR2192_i), EC 5.3.1.25, 5.3.1.3
   L-fuculose ⇌ L-fucose  (intracellular)
   Genes: t2884 or MetaCyc_GH9O_3695_MONOMER

16. L-Rhamnulose-1-phosphate lactaldehyde-lyase (MNXR4634_i), EC 4.1.2.19
   (S)-lactaldehyde + glycerone phosphate ⇌ L-rhamnulose 1-phosphate(2-)  (intracellular)
   Genes: MetaCyc_GH9O_5001_MONOMER

17. ATP:L-rhamnulose 1-phosphotransferase (MNXR4631_i), EC 2.7.1.5
   H(+) + L-rhamnulose 1-phosphate(2-) + ADP ⇌ L-rhamnulose + ATP  (intracellular)
   Genes: t3572 or MetaCyc_GH9O_5003_MONOMER

18. L-Rhamnose ketol-isomerase (MNXR4630_i), EC 5.3.1.14
   L-rhamnulose ⇌ L-rhamnopyranose  (intracellular)
   Genes: t3573 or MetaCyc_GH9O_5002_MONOMER

19. R02438 (MNXR15054_i)
   L-rhamnofuranose ⇌ L-rhamnopyranose  (intracellular)

20. ATP:D-fructose-6-phosphate 1-phosphotransferase (MNXR39694_i), EC 2.7.1.11
   H(+) + D-fructofuranose 1,6-bisphosphate(4-) + ADP ⇌ ATP + beta-D-fructofuranose 6-phosphate(2-)  (intracellular)
   Genes: t1206 or t3174 or t3557 or t3533 or t4469 or MetaCyc_GH9O_2011_MONOMER or MetaCyc_GH9O_5024_MONOMER

21. D-Fructose-1,6-bisphosphate 1-phosphohydrolase (MNXR39683_i), EC 3.1.3.11
   H2O + D-fructofuranose 1,6-bisphosphate(4-) ⇌ beta-D-fructofuranose 6-phosphate(2-) + phosphate  (intracellular)
   Genes: t3533 or t4469 or t1206 or t3174 or t3557 or MetaCyc_GH9O_5050_MONOMER or MetaCyc_GH9O_5545_MONOMER

22. D-Mannitol-1-phosphate:NAD+ 5-oxidoreductase (MNXR35749_i), EC 1.1.1.140, 1.1.1.17
   H(+) + NADH(2-) + beta-D-fructofuranose 6-phosphate(2-) ⇌ NAD(+) + D-sorbitol-6-phosphate  (intracellular)
   Genes: t3833 or MetaCyc_GH9O_3516_MONOMER

23. D-sorbitol-6-phosphate:NAD 2-oxidoreductase (MNXR36195_i), EC 1.1.1.140
   H(+) + NADH(2-) + beta-D-fructofuranose 6-phosphate(2-) ⇌ D-glucitol 6-phosphate + NAD(+)  (intracellular)
   Genes: t2736

24. R03234 (MNXR59462_i), EC 1.1.1.-
   H(+) + NADPH + L-sorbose 1-phosphate ⇌ D-glucitol 6-phosphate + NADP(+)  (intracellular)
   Genes: t1461

25. GDP-L-fucose:NADP+ 4-oxidoreductase (3,5-epimerizing) (MNXR2597_i), EC 1.1.1.271
   H(+) + GDP-4-dehydro-6-deoxy-alpha-D-mannose(2-) + NADPH ⇌ GDP-beta-L-fucose(2-) + NADP(+)  (intracellular)
   Genes: t0765

26. D-mannose-6-phosphate aldose-ketose-isomerase (MNXR35641_i), EC 5.3.1.8
   beta-D-fructofuranose 6-phosphate(2-) ⇌ D-mannopyranose 6-phosphate(2-)  (intracellular)
   Genes: t1335 or MetaCyc_GH9O_1849_MONOMER

27. D-mannose 6-phosphate 1,6-phosphomutase (MNXR4351_i), EC 5.4.2.8
   alpha-D-mannose 1-phosphate(2-) ⇌ D-mannopyranose 6-phosphate(2-)  (intracellular)
   Genes: t0768 or t0790 or MetaCyc_GH9O_924_MONOMER

28. diphosphate:D-fructose-6-phosphate 1-phosphotransferase (MNXR39690_i), EC 2.7.1.90
   H(+) + D-fructofuranose 1,6-bisphosphate(4-) + phosphate ⇌ diphosphate(3-) + beta-D-fructofuranose 6-phosphate(2-)  (intracellular)
   Genes: t1206 or t3174 or t3533 or t3557 or t4469 or MetaCyc_GH9O_2011_MONOMER or MetaCyc_GH9O_5024_MONOMER

29. GTP:alpha-D-mannose-1-phosphate guanylyltransferase (MNXR3412_i), EC 2.7.7.13
   H(+) + GTP + alpha-D-mannose 1-phosphate(2-) ⇌ diphosphate(3-) + GDP-alpha-D-mannose  (intracellular)
   Genes: t0767 or t0789 or MetaCyc_GH9O_923_MONOMER

30. GDP-mannose 4,6-hydro-lyase (GDP-4-dehydro-6-deoxy-D-mannose-forming) (MNXR2783_i), EC 4.2.1.47
   H2O + GDP-4-dehydro-6-deoxy-alpha-D-mannose(2-) ⇌ GDP-alpha-D-mannose  (intracellular)
   Genes: t0763

31. GDP:D-mannose-1-phosphate guanylyltransferase (MNXR55693_i), EC 2.7.7.22
   H(+) + GDP-alpha-D-mannose + phosphate ⇌ H(+) + GDP(2-) + alpha-D-mannose 1-phosphate(2-)  (intracellular)
   Genes: t0767 or t0789

32. GDP-mannose:3-phosphoglycerate 3-a-D-mannosyltransferase (MNXR56700_i), EC 2.4.1.217
   H(+) + 2-(alpha-D-mannosyl)-3-phosphonatoglycerate(3-) + GDP(2-) ⇌ H(+) + 3-phospho-D-glycerate + GDP-alpha-D-mannose  (intracellular)

33. R02261 (MNXR15006_i), EC 4.1.2.-
   pyruvate + (S)-lactaldehyde ⇌ 2-dehydro-3-deoxy-L-rhamnonate  (intracellular)
   Genes: t0574

34. L-Rhamnonate hydro-lyase (MNXR8551_i), EC 4.2.1.90
   H2O + 2-dehydro-3-deoxy-L-rhamnonate ⇌ L-rhamnonate  (intracellular)
   Genes: t0572

35. alpha-D-mannosyl-3-phosphoglycerate phosphohydrolase (MNXR7333_i), EC 3.1.3.70
   2-(alpha-D-mannosyl)-D-glycerate + phosphate ⇌ 2-(alpha-D-mannosyl)-3-phosphonatoglycerate(3-) + H2O  (intracellular)
   Genes: t0892 or MetaCyc_GH9O_1160_MONOMER